Leukotriene metabolism in Homo sapiens (part 5 of 5)
Subsystem of ecModel_batch (SysBioChalmers/EnzymeConstrained_humanModels), a genome-scale metabolic model of Homo sapiens. It holds 938 reactions and 117 genes.

771. (No1) (HMR_1171No1)
   8.4175e-07 prot_O00154 [extracellular] + pmet_HMR_1171 [peroxisome] -> 3-oxo-10(R)-hydroxy-octadeca-(6E,8E,12Z)-trienoate [peroxisome] + CoA [peroxisome] + H+ [peroxisome]
   Genes: ACOT7

772. (No2) (HMR_1171No2)
   8.4175e-07 prot_P49753 [extracellular] + pmet_HMR_1171 [peroxisome] -> 3-oxo-10(R)-hydroxy-octadeca-(6E,8E,12Z)-trienoate [peroxisome] + CoA [peroxisome] + H+ [peroxisome]
   Genes: ACOT2

773. (No2) (HMR_1162No2)
   12.8601 prot_Q15067 [extracellular] + pmet_HMR_1162 [peroxisome] -> 5-oxo-12(R)-hydroxy-eicosa-(2E,8E,10E,14Z)-tetraenoyl-CoA [peroxisome] + H2O2 [peroxisome]
   Genes: ACOX1

774. (reversible) (No2) (HMR_1160_REVNo2)
   0.0095785 prot_O95573 [extracellular] + pmet_HMR_1160_REV [peroxisome] -> 5-oxo-12(R)-hydroxy-eicosa-(8E,10E,14Z)-trienoyl-CoA [peroxisome] + AMP [peroxisome] + PPi [peroxisome]
   Genes: ACSL3

775. (reversible) (No3) (HMR_1160_REVNo3)
   0.0095785 prot_P33121 [extracellular] + pmet_HMR_1160_REV [peroxisome] -> 5-oxo-12(R)-hydroxy-eicosa-(8E,10E,14Z)-trienoyl-CoA [peroxisome] + AMP [peroxisome] + PPi [peroxisome]
   Genes: ACSL1

776. (reversible) (No2) (HMR_1156_REVNo2)
   2.2694e-06 prot_P04798 [extracellular] + pmet_HMR_1156_REV [peroxisome] -> 6,7-dihydro-5-oxo-LTB4 [peroxisome] + H+ [peroxisome] + NADPH [peroxisome]
   Genes: CYP1A1

777. (reversible) (No3) (HMR_1156_REVNo3)
   2.2694e-06 prot_Q7Z449 [extracellular] + pmet_HMR_1156_REV [peroxisome] -> 6,7-dihydro-5-oxo-LTB4 [peroxisome] + H+ [peroxisome] + NADPH [peroxisome]
   Genes: CYP2U1

778. (reversible) (No4) (HMR_1156_REVNo4)
   2.2694e-06 prot_Q96SQ9 [extracellular] + pmet_HMR_1156_REV [peroxisome] -> 6,7-dihydro-5-oxo-LTB4 [peroxisome] + H+ [peroxisome] + NADPH [peroxisome]
   Genes: CYP2S1

779. (No2) (HMR_1156No2)
   2.1786e-05 prot_P04798 [extracellular] + pmet_HMR_1156 [peroxisome] -> 6,7-dihydro-LTB4 [peroxisome] + NADP+ [peroxisome]
   Genes: CYP1A1

780. (No3) (HMR_1156No3)
   2.1786e-05 prot_Q7Z449 [extracellular] + pmet_HMR_1156 [peroxisome] -> 6,7-dihydro-LTB4 [peroxisome] + NADP+ [peroxisome]
   Genes: CYP2U1

781. (No4) (HMR_1156No4)
   2.1786e-05 prot_Q96SQ9 [extracellular] + pmet_HMR_1156 [peroxisome] -> 6,7-dihydro-LTB4 [peroxisome] + NADP+ [peroxisome]
   Genes: CYP2S1

782. (No2) (HMR_1152No2)
   2.1786e-05 prot_P04798 [extracellular] + pmet_HMR_1152 [peroxisome] -> 6,7-dihydro-5-oxo-LTB4 [peroxisome] + NADP+ [peroxisome]
   Genes: CYP1A1

783. (No3) (HMR_1152No3)
   2.1786e-05 prot_Q7Z449 [extracellular] + pmet_HMR_1152 [peroxisome] -> 6,7-dihydro-5-oxo-LTB4 [peroxisome] + NADP+ [peroxisome]
   Genes: CYP2U1

784. (No4) (HMR_1152No4)
   2.1786e-05 prot_Q96SQ9 [extracellular] + pmet_HMR_1152 [peroxisome] -> 6,7-dihydro-5-oxo-LTB4 [peroxisome] + NADP+ [peroxisome]
   Genes: CYP2S1

785. (reversible) (No2) (HMR_1148_REVNo2)
   1.1431e-06 prot_P16152 [extracellular] + pmet_HMR_1148_REV [peroxisome] -> 5-oxo-6-trans-LTB4 [peroxisome] + H+ [peroxisome] + NADPH [peroxisome]
   Genes: CBR1

786. (reversible) (No3) (HMR_1148_REVNo3)
   1.1431e-06 prot_O75828 [extracellular] + pmet_HMR_1148_REV [peroxisome] -> 5-oxo-6-trans-LTB4 [peroxisome] + H+ [peroxisome] + NADPH [peroxisome]
   Genes: CBR3

787. (No2) (HMR_1148No2)
   1.5518e-06 prot_P16152 [extracellular] + pmet_HMR_1148 [peroxisome] -> 6-trans-LTB4 [peroxisome] + NADP+ [peroxisome]
   Genes: CBR1

788. (No3) (HMR_1148No3)
   1.5518e-06 prot_O75828 [extracellular] + pmet_HMR_1148 [peroxisome] -> 6-trans-LTB4 [peroxisome] + NADP+ [peroxisome]
   Genes: CBR3

789. (arm) (arm_HMR_1151)
   5-oxo-6-trans-LTB4 + H+ + NADPH -> pmet_HMR_1151  (endoplasmic reticulum)
   Genes: CYP1B1 or CYP1A1 or CYP2U1 or CYP2S1

790. (No1) (HMR_1151No1)
   2.1786e-05 prot_Q16678 [extracellular] + pmet_HMR_1151 [endoplasmic reticulum] -> 6,7-dihydro-5-oxo-LTB4 [endoplasmic reticulum] + NADP+ [endoplasmic reticulum]
   Genes: CYP1B1

791. (arm) (arm_HMR_1155)
   6,7-dihydro-5-oxo-LTB4 + H+ + NADPH -> pmet_HMR_1155  (endoplasmic reticulum)
   Genes: CYP1B1 or CYP1A1 or CYP2U1 or CYP2S1

792. (No1) (HMR_1155No1)
   2.1786e-05 prot_Q16678 [extracellular] + pmet_HMR_1155 [endoplasmic reticulum] -> 6,7-dihydro-LTB4 [endoplasmic reticulum] + NADP+ [endoplasmic reticulum]
   Genes: CYP1B1

793. (reversible) (arm) (arm_HMR_1155_REV)
   6,7-dihydro-LTB4 + NADP+ -> pmet_HMR_1155_REV  (endoplasmic reticulum)
   Genes: CYP1B1 or CYP1A1 or CYP2U1 or CYP2S1

794. (reversible) (No1) (HMR_1155_REVNo1)
   2.2694e-06 prot_Q16678 [extracellular] + pmet_HMR_1155_REV [endoplasmic reticulum] -> 6,7-dihydro-5-oxo-LTB4 [endoplasmic reticulum] + H+ [endoplasmic reticulum] + NADPH [endoplasmic reticulum]
   Genes: CYP1B1

795. (reversible) (arm) (arm_HMR_1151_REV)
   6,7-dihydro-5-oxo-LTB4 + NADP+ -> pmet_HMR_1151_REV  (endoplasmic reticulum)
   Genes: CYP1B1 or CYP1A1 or CYP2U1 or CYP2S1

796. (reversible) (No1) (HMR_1151_REVNo1)
   2.2694e-06 prot_Q16678 [extracellular] + pmet_HMR_1151_REV [endoplasmic reticulum] -> 5-oxo-6-trans-LTB4 [endoplasmic reticulum] + H+ [endoplasmic reticulum] + NADPH [endoplasmic reticulum]
   Genes: CYP1B1

797. (reversible) (No2) (HMR_1151_REVNo2)
   2.2694e-06 prot_P04798 [extracellular] + pmet_HMR_1151_REV [endoplasmic reticulum] -> 5-oxo-6-trans-LTB4 [endoplasmic reticulum] + H+ [endoplasmic reticulum] + NADPH [endoplasmic reticulum]
   Genes: CYP1A1

798. (reversible) (No3) (HMR_1151_REVNo3)
   2.2694e-06 prot_Q7Z449 [extracellular] + pmet_HMR_1151_REV [endoplasmic reticulum] -> 5-oxo-6-trans-LTB4 [endoplasmic reticulum] + H+ [endoplasmic reticulum] + NADPH [endoplasmic reticulum]
   Genes: CYP2U1

799. (reversible) (No4) (HMR_1151_REVNo4)
   2.2694e-06 prot_Q96SQ9 [extracellular] + pmet_HMR_1151_REV [endoplasmic reticulum] -> 5-oxo-6-trans-LTB4 [endoplasmic reticulum] + H+ [endoplasmic reticulum] + NADPH [endoplasmic reticulum]
   Genes: CYP2S1

800. (reversible) (arm) (arm_HMR_1159_REV)
   6,7-dihydro-5-oxo-LTB4 + ATP + CoA -> pmet_HMR_1159_REV  (endoplasmic reticulum)
   Genes: ACSL4 or ACSL3 or ACSL1

801. (reversible) (No1) (HMR_1159_REVNo1)
   0.0095785 prot_O60488 [extracellular] + pmet_HMR_1159_REV [endoplasmic reticulum] -> 5-oxo-12(R)-hydroxy-eicosa-(8E,10E,14Z)-trienoyl-CoA [endoplasmic reticulum] + AMP [endoplasmic reticulum] + PPi [endoplasmic reticulum]
   Genes: ACSL4

802. (arm) (arm_HMR_1159)
   5-oxo-12(R)-hydroxy-eicosa-(8E,10E,14Z)-trienoyl-CoA + AMP + PPi -> pmet_HMR_1159  (endoplasmic reticulum)
   Genes: ACSL4 or ACSL3 or ACSL1

803. (No1) (HMR_1159No1)
   0.00023148 prot_O60488 [extracellular] + pmet_HMR_1159 [endoplasmic reticulum] -> 6,7-dihydro-5-oxo-LTB4 [endoplasmic reticulum] + ATP [endoplasmic reticulum] + CoA [endoplasmic reticulum]
   Genes: ACSL4

804. (No2) (HMR_1159No2)
   0.00023148 prot_O95573 [extracellular] + pmet_HMR_1159 [endoplasmic reticulum] -> 6,7-dihydro-5-oxo-LTB4 [endoplasmic reticulum] + ATP [endoplasmic reticulum] + CoA [endoplasmic reticulum]
   Genes: ACSL3

805. (No3) (HMR_1159No3)
   0.00023148 prot_P33121 [extracellular] + pmet_HMR_1159 [endoplasmic reticulum] -> 6,7-dihydro-5-oxo-LTB4 [endoplasmic reticulum] + ATP [endoplasmic reticulum] + CoA [endoplasmic reticulum]
   Genes: ACSL1

806. (reversible) (No2) (HMR_1159_REVNo2)
   0.0095785 prot_O95573 [extracellular] + pmet_HMR_1159_REV [endoplasmic reticulum] -> 5-oxo-12(R)-hydroxy-eicosa-(8E,10E,14Z)-trienoyl-CoA [endoplasmic reticulum] + AMP [endoplasmic reticulum] + PPi [endoplasmic reticulum]
   Genes: ACSL3

807. (reversible) (No3) (HMR_1159_REVNo3)
   0.0095785 prot_P33121 [extracellular] + pmet_HMR_1159_REV [endoplasmic reticulum] -> 5-oxo-12(R)-hydroxy-eicosa-(8E,10E,14Z)-trienoyl-CoA [endoplasmic reticulum] + AMP [endoplasmic reticulum] + PPi [endoplasmic reticulum]
   Genes: ACSL1

808. (reversible) (No2) (HMR_1155_REVNo2)
   2.2694e-06 prot_P04798 [extracellular] + pmet_HMR_1155_REV [endoplasmic reticulum] -> 6,7-dihydro-5-oxo-LTB4 [endoplasmic reticulum] + H+ [endoplasmic reticulum] + NADPH [endoplasmic reticulum]
   Genes: CYP1A1

809. (reversible) (No3) (HMR_1155_REVNo3)
   2.2694e-06 prot_Q7Z449 [extracellular] + pmet_HMR_1155_REV [endoplasmic reticulum] -> 6,7-dihydro-5-oxo-LTB4 [endoplasmic reticulum] + H+ [endoplasmic reticulum] + NADPH [endoplasmic reticulum]
   Genes: CYP2U1

810. (reversible) (No4) (HMR_1155_REVNo4)
   2.2694e-06 prot_Q96SQ9 [extracellular] + pmet_HMR_1155_REV [endoplasmic reticulum] -> 6,7-dihydro-5-oxo-LTB4 [endoplasmic reticulum] + H+ [endoplasmic reticulum] + NADPH [endoplasmic reticulum]
   Genes: CYP2S1

811. (No2) (HMR_1155No2)
   2.1786e-05 prot_P04798 [extracellular] + pmet_HMR_1155 [endoplasmic reticulum] -> 6,7-dihydro-LTB4 [endoplasmic reticulum] + NADP+ [endoplasmic reticulum]
   Genes: CYP1A1

812. (No3) (HMR_1155No3)
   2.1786e-05 prot_Q7Z449 [extracellular] + pmet_HMR_1155 [endoplasmic reticulum] -> 6,7-dihydro-LTB4 [endoplasmic reticulum] + NADP+ [endoplasmic reticulum]
   Genes: CYP2U1

813. (No4) (HMR_1155No4)
   2.1786e-05 prot_Q96SQ9 [extracellular] + pmet_HMR_1155 [endoplasmic reticulum] -> 6,7-dihydro-LTB4 [endoplasmic reticulum] + NADP+ [endoplasmic reticulum]
   Genes: CYP2S1

814. (No2) (HMR_1151No2)
   2.1786e-05 prot_P04798 [extracellular] + pmet_HMR_1151 [endoplasmic reticulum] -> 6,7-dihydro-5-oxo-LTB4 [endoplasmic reticulum] + NADP+ [endoplasmic reticulum]
   Genes: CYP1A1

815. (No3) (HMR_1151No3)
   2.1786e-05 prot_Q7Z449 [extracellular] + pmet_HMR_1151 [endoplasmic reticulum] -> 6,7-dihydro-5-oxo-LTB4 [endoplasmic reticulum] + NADP+ [endoplasmic reticulum]
   Genes: CYP2U1

816. (No4) (HMR_1151No4)
   2.1786e-05 prot_Q96SQ9 [extracellular] + pmet_HMR_1151 [endoplasmic reticulum] -> 6,7-dihydro-5-oxo-LTB4 [endoplasmic reticulum] + NADP+ [endoplasmic reticulum]
   Genes: CYP2S1

817. (arm) (arm_HMR_1190)
   5-oxo-(6E)-12-epi-LTB4 + H+ + NADPH -> pmet_HMR_1190  (cytosol)
   Genes: DHRS4 or CBR1 or CBR3

818. (No1) (HMR_1190No1)
   1.5518e-06 prot_Q9BTZ2 [extracellular] + pmet_HMR_1190 [cytosol] -> 6-trans-12-epi-LTB4 [cytosol] + NADP+ [cytosol]
   Genes: DHRS4

819. (reversible) (arm) (arm_HMR_1190_REV)
   6-trans-12-epi-LTB4 + NADP+ -> pmet_HMR_1190_REV  (cytosol)
   Genes: DHRS4 or CBR1 or CBR3

820. (reversible) (No1) (HMR_1190_REVNo1)
   1.1431e-06 prot_Q9BTZ2 [extracellular] + pmet_HMR_1190_REV [cytosol] -> 5-oxo-(6E)-12-epi-LTB4 [cytosol] + H+ [cytosol] + NADPH [cytosol]
   Genes: DHRS4

821. (arm) (arm_HMR_1193)
   5-oxo-(6E)-12-epi-LTB4 + H+ + NADPH -> pmet_HMR_1193  (cytosol)
   Genes: CYP1B1 or CYP1A1 or CYP2U1 or CYP2S1

822. (No1) (HMR_1193No1)
   2.1786e-05 prot_Q16678 [extracellular] + pmet_HMR_1193 [cytosol] -> 6,7-dihydro-5-oxo-12-epi-LTB4 [cytosol] + NADP+ [cytosol]
   Genes: CYP1B1

823. (reversible) (arm) (arm_HMR_1193_REV)
   6,7-dihydro-5-oxo-12-epi-LTB4 + NADP+ -> pmet_HMR_1193_REV  (cytosol)
   Genes: CYP1B1 or CYP1A1 or CYP2U1 or CYP2S1

824. (reversible) (No1) (HMR_1193_REVNo1)
   2.2694e-06 prot_Q16678 [extracellular] + pmet_HMR_1193_REV [cytosol] -> 5-oxo-(6E)-12-epi-LTB4 [cytosol] + H+ [cytosol] + NADPH [cytosol]
   Genes: CYP1B1

825. (reversible) (No2) (HMR_1193_REVNo2)
   2.2694e-06 prot_P04798 [extracellular] + pmet_HMR_1193_REV [cytosol] -> 5-oxo-(6E)-12-epi-LTB4 [cytosol] + H+ [cytosol] + NADPH [cytosol]
   Genes: CYP1A1

826. (reversible) (No3) (HMR_1193_REVNo3)
   2.2694e-06 prot_Q7Z449 [extracellular] + pmet_HMR_1193_REV [cytosol] -> 5-oxo-(6E)-12-epi-LTB4 [cytosol] + H+ [cytosol] + NADPH [cytosol]
   Genes: CYP2U1

827. (reversible) (No4) (HMR_1193_REVNo4)
   2.2694e-06 prot_Q96SQ9 [extracellular] + pmet_HMR_1193_REV [cytosol] -> 5-oxo-(6E)-12-epi-LTB4 [cytosol] + H+ [cytosol] + NADPH [cytosol]
   Genes: CYP2S1

828. (reversible) (arm) (arm_HMR_1200_REV)
   6,7-dihydro-5-oxo-12-epi-LTB4 + ATP + CoA -> pmet_HMR_1200_REV  (cytosol)
   Genes: ACSL4 or ACSL3 or ACSL1

829. (reversible) (No1) (HMR_1200_REVNo1)
   0.0095785 prot_O60488 [extracellular] + pmet_HMR_1200_REV [cytosol] -> 5-oxo-12(S)-hydroxy-eicosa-(8E,10E,14Z)-trienoyl-CoA [cytosol] + AMP [cytosol] + PPi [cytosol]
   Genes: ACSL4

830. (arm) (arm_HMR_1200)
   5-oxo-12(S)-hydroxy-eicosa-(8E,10E,14Z)-trienoyl-CoA + AMP + PPi -> pmet_HMR_1200  (cytosol)
   Genes: ACSL4 or ACSL3 or ACSL1

831. (No1) (HMR_1200No1)
   0.00023148 prot_O60488 [extracellular] + pmet_HMR_1200 [cytosol] -> 6,7-dihydro-5-oxo-12-epi-LTB4 [cytosol] + ATP [cytosol] + CoA [cytosol]
   Genes: ACSL4

832. (No2) (HMR_1200No2)
   0.00023148 prot_O95573 [extracellular] + pmet_HMR_1200 [cytosol] -> 6,7-dihydro-5-oxo-12-epi-LTB4 [cytosol] + ATP [cytosol] + CoA [cytosol]
   Genes: ACSL3

833. (No3) (HMR_1200No3)
   0.00023148 prot_P33121 [extracellular] + pmet_HMR_1200 [cytosol] -> 6,7-dihydro-5-oxo-12-epi-LTB4 [cytosol] + ATP [cytosol] + CoA [cytosol]
   Genes: ACSL1

834. (reversible) (No2) (HMR_1200_REVNo2)
   0.0095785 prot_O95573 [extracellular] + pmet_HMR_1200_REV [cytosol] -> 5-oxo-12(S)-hydroxy-eicosa-(8E,10E,14Z)-trienoyl-CoA [cytosol] + AMP [cytosol] + PPi [cytosol]
   Genes: ACSL3

835. (reversible) (No3) (HMR_1200_REVNo3)
   0.0095785 prot_P33121 [extracellular] + pmet_HMR_1200_REV [cytosol] -> 5-oxo-12(S)-hydroxy-eicosa-(8E,10E,14Z)-trienoyl-CoA [cytosol] + AMP [cytosol] + PPi [cytosol]
   Genes: ACSL1

836. (No2) (HMR_1193No2)
   2.1786e-05 prot_P04798 [extracellular] + pmet_HMR_1193 [cytosol] -> 6,7-dihydro-5-oxo-12-epi-LTB4 [cytosol] + NADP+ [cytosol]
   Genes: CYP1A1

837. (No3) (HMR_1193No3)
   2.1786e-05 prot_Q7Z449 [extracellular] + pmet_HMR_1193 [cytosol] -> 6,7-dihydro-5-oxo-12-epi-LTB4 [cytosol] + NADP+ [cytosol]
   Genes: CYP2U1

838. (No4) (HMR_1193No4)
   2.1786e-05 prot_Q96SQ9 [extracellular] + pmet_HMR_1193 [cytosol] -> 6,7-dihydro-5-oxo-12-epi-LTB4 [cytosol] + NADP+ [cytosol]
   Genes: CYP2S1

839. (reversible) (No2) (HMR_1190_REVNo2)
   1.1431e-06 prot_P16152 [extracellular] + pmet_HMR_1190_REV [cytosol] -> 5-oxo-(6E)-12-epi-LTB4 [cytosol] + H+ [cytosol] + NADPH [cytosol]
   Genes: CBR1

840. (reversible) (No3) (HMR_1190_REVNo3)
   1.1431e-06 prot_O75828 [extracellular] + pmet_HMR_1190_REV [cytosol] -> 5-oxo-(6E)-12-epi-LTB4 [cytosol] + H+ [cytosol] + NADPH [cytosol]
   Genes: CBR3

841. (No2) (HMR_1190No2)
   1.5518e-06 prot_P16152 [extracellular] + pmet_HMR_1190 [cytosol] -> 6-trans-12-epi-LTB4 [cytosol] + NADP+ [cytosol]
   Genes: CBR1

842. (No3) (HMR_1190No3)
   1.5518e-06 prot_O75828 [extracellular] + pmet_HMR_1190 [cytosol] -> 6-trans-12-epi-LTB4 [cytosol] + NADP+ [cytosol]
   Genes: CBR3

843. (arm) (arm_HMR_1191)
   5-oxo-(6E)-12-epi-LTB4 + H+ + NADPH -> pmet_HMR_1191  (mitochondria)
   Genes: DHRS4 or CBR1 or CBR3

844. (No1) (HMR_1191No1)
   1.5518e-06 prot_Q9BTZ2 [extracellular] + pmet_HMR_1191 [mitochondria] -> 6-trans-12-epi-LTB4 [mitochondria] + NADP+ [mitochondria]
   Genes: DHRS4

845. (reversible) (arm) (arm_HMR_1191_REV)
   6-trans-12-epi-LTB4 + NADP+ -> pmet_HMR_1191_REV  (mitochondria)
   Genes: DHRS4 or CBR1 or CBR3

846. (reversible) (No1) (HMR_1191_REVNo1)
   1.1431e-06 prot_Q9BTZ2 [extracellular] + pmet_HMR_1191_REV [mitochondria] -> 5-oxo-(6E)-12-epi-LTB4 [mitochondria] + H+ [mitochondria] + NADPH [mitochondria]
   Genes: DHRS4

847. (arm) (arm_HMR_1194)
   5-oxo-(6E)-12-epi-LTB4 + H+ + NADPH -> pmet_HMR_1194  (mitochondria)
   Genes: CYP1B1 or CYP1A1 or CYP2U1 or CYP2S1

848. (No1) (HMR_1194No1)
   2.1786e-05 prot_Q16678 [extracellular] + pmet_HMR_1194 [mitochondria] -> 6,7-dihydro-5-oxo-12-epi-LTB4 [mitochondria] + NADP+ [mitochondria]
   Genes: CYP1B1

849. (reversible) (arm) (arm_HMR_1194_REV)
   6,7-dihydro-5-oxo-12-epi-LTB4 + NADP+ -> pmet_HMR_1194_REV  (mitochondria)
   Genes: CYP1B1 or CYP1A1 or CYP2U1 or CYP2S1

850. (reversible) (No1) (HMR_1194_REVNo1)
   2.2694e-06 prot_Q16678 [extracellular] + pmet_HMR_1194_REV [mitochondria] -> 5-oxo-(6E)-12-epi-LTB4 [mitochondria] + H+ [mitochondria] + NADPH [mitochondria]
   Genes: CYP1B1

851. (reversible) (No2) (HMR_1194_REVNo2)
   2.2694e-06 prot_P04798 [extracellular] + pmet_HMR_1194_REV [mitochondria] -> 5-oxo-(6E)-12-epi-LTB4 [mitochondria] + H+ [mitochondria] + NADPH [mitochondria]
   Genes: CYP1A1

852. (reversible) (No3) (HMR_1194_REVNo3)
   2.2694e-06 prot_Q7Z449 [extracellular] + pmet_HMR_1194_REV [mitochondria] -> 5-oxo-(6E)-12-epi-LTB4 [mitochondria] + H+ [mitochondria] + NADPH [mitochondria]
   Genes: CYP2U1

853. (reversible) (No4) (HMR_1194_REVNo4)
   2.2694e-06 prot_Q96SQ9 [extracellular] + pmet_HMR_1194_REV [mitochondria] -> 5-oxo-(6E)-12-epi-LTB4 [mitochondria] + H+ [mitochondria] + NADPH [mitochondria]
   Genes: CYP2S1

854. (reversible) (arm) (arm_HMR_1201_REV)
   6,7-dihydro-5-oxo-12-epi-LTB4 + ATP + CoA -> pmet_HMR_1201_REV  (mitochondria)
   Genes: ACSL4 or ACSL3 or ACSL1

855. (reversible) (No1) (HMR_1201_REVNo1)
   0.0095785 prot_O60488 [extracellular] + pmet_HMR_1201_REV [mitochondria] -> 5-oxo-12(S)-hydroxy-eicosa-(8E,10E,14Z)-trienoyl-CoA [mitochondria] + AMP [mitochondria] + PPi [mitochondria]
   Genes: ACSL4

856. (arm) (arm_HMR_1201)
   5-oxo-12(S)-hydroxy-eicosa-(8E,10E,14Z)-trienoyl-CoA + AMP + PPi -> pmet_HMR_1201  (mitochondria)
   Genes: ACSL4 or ACSL3 or ACSL1

857. (No1) (HMR_1201No1)
   0.00023148 prot_O60488 [extracellular] + pmet_HMR_1201 [mitochondria] -> 6,7-dihydro-5-oxo-12-epi-LTB4 [mitochondria] + ATP [mitochondria] + CoA [mitochondria]
   Genes: ACSL4

858. (No2) (HMR_1201No2)
   0.00023148 prot_O95573 [extracellular] + pmet_HMR_1201 [mitochondria] -> 6,7-dihydro-5-oxo-12-epi-LTB4 [mitochondria] + ATP [mitochondria] + CoA [mitochondria]
   Genes: ACSL3

859. (No3) (HMR_1201No3)
   0.00023148 prot_P33121 [extracellular] + pmet_HMR_1201 [mitochondria] -> 6,7-dihydro-5-oxo-12-epi-LTB4 [mitochondria] + ATP [mitochondria] + CoA [mitochondria]
   Genes: ACSL1

860. (arm) (arm_HMR_1204)
   5-oxo-12(S)-hydroxy-eicosa-(8E,10E,14Z)-trienoyl-CoA + O2 -> pmet_HMR_1204  (mitochondria)
   Genes: ACOX3 or ACOX1

861. (No1) (HMR_1204No1)
   12.8601 prot_O15254 [extracellular] + pmet_HMR_1204 [mitochondria] -> 5-oxo-12(S)-hydroxy-eicosa-(2E,8E,10E,14Z)-tetraenoyl-CoA [mitochondria] + H2O2 [mitochondria]
   Genes: ACOX3

862. (No1) (HMR_1206No1)
   5-oxo-12(S)-hydroxy-eicosa-(2E,8E,10E,14Z)-tetraenoyl-CoA [mitochondria] + H2O [mitochondria] + 4.9017e-08 prot_P30084 [extracellular] + 4.9017e-08 prot_P40939 [extracellular] + 4.9017e-08 prot_Q08426 [extracellular] -> 3(S),12(S)-dihydroxy-5-oxo-eicosa-(8E,10E,14Z)-trienoyl-CoA [mitochondria]
   Genes: HADHA and EHHADH and ECHS1

863. (No1) (HMR_1208No1)
   3(S),12(S)-dihydroxy-5-oxo-eicosa-(8E,10E,14Z)-trienoyl-CoA [mitochondria] + NAD+ [mitochondria] + 1.5288e-07 prot_P40939 [extracellular] + 1.5288e-07 prot_Q16836 [extracellular] + 1.5288e-07 prot_Q99714 [extracellular] -> 3,5-dioxo-12(S)-hydroxy-eicosa-(8E,10E,14Z)-trienoyl-CoA [mitochondria] + H+ [mitochondria] + NADH [mitochondria]
   Genes: HSD17B10 and HADHA and HADH

864. (No1) (HMR_1210No1)
   3,5-dioxo-12(S)-hydroxy-eicosa-(8E,10E,14Z)-trienoyl-CoA [mitochondria] + CoA [mitochondria] + 1.8769e-05 prot_P40939 [extracellular] + 1.8769e-05 prot_P42765 [extracellular] + 1.8769e-05 prot_P55084 [extracellular] -> 3-oxo-10(S)-hydroxy-octadeca-(6E,8E,12Z)-trienoyl-CoA [mitochondria] + acetyl-CoA [mitochondria]
   Genes: HADHA and HADHB and ACAA2

865. (arm) (arm_HMR_1212)
   3-oxo-10(S)-hydroxy-octadeca-(6E,8E,12Z)-trienoyl-CoA + H2O -> pmet_HMR_1212  (mitochondria)
   Genes: ACOT7 or ACOT2

866. (No1) (HMR_1212No1)
   8.4175e-07 prot_O00154 [extracellular] + pmet_HMR_1212 [mitochondria] -> 3-oxo-10(S)-hydroxy-octadeca-(6E,8E,12Z)-trienoate [mitochondria] + CoA [mitochondria] + H+ [mitochondria]
   Genes: ACOT7

867. (No2) (HMR_1212No2)
   8.4175e-07 prot_P49753 [extracellular] + pmet_HMR_1212 [mitochondria] -> 3-oxo-10(S)-hydroxy-octadeca-(6E,8E,12Z)-trienoate [mitochondria] + CoA [mitochondria] + H+ [mitochondria]
   Genes: ACOT2

868. (No2) (HMR_1204No2)
   12.8601 prot_Q15067 [extracellular] + pmet_HMR_1204 [mitochondria] -> 5-oxo-12(S)-hydroxy-eicosa-(2E,8E,10E,14Z)-tetraenoyl-CoA [mitochondria] + H2O2 [mitochondria]
   Genes: ACOX1

869. (reversible) (No2) (HMR_1201_REVNo2)
   0.0095785 prot_O95573 [extracellular] + pmet_HMR_1201_REV [mitochondria] -> 5-oxo-12(S)-hydroxy-eicosa-(8E,10E,14Z)-trienoyl-CoA [mitochondria] + AMP [mitochondria] + PPi [mitochondria]
   Genes: ACSL3

870. (reversible) (No3) (HMR_1201_REVNo3)
   0.0095785 prot_P33121 [extracellular] + pmet_HMR_1201_REV [mitochondria] -> 5-oxo-12(S)-hydroxy-eicosa-(8E,10E,14Z)-trienoyl-CoA [mitochondria] + AMP [mitochondria] + PPi [mitochondria]
   Genes: ACSL1

871. (No2) (HMR_1194No2)
   2.1786e-05 prot_P04798 [extracellular] + pmet_HMR_1194 [mitochondria] -> 6,7-dihydro-5-oxo-12-epi-LTB4 [mitochondria] + NADP+ [mitochondria]
   Genes: CYP1A1

872. (No3) (HMR_1194No3)
   2.1786e-05 prot_Q7Z449 [extracellular] + pmet_HMR_1194 [mitochondria] -> 6,7-dihydro-5-oxo-12-epi-LTB4 [mitochondria] + NADP+ [mitochondria]
   Genes: CYP2U1

873. (No4) (HMR_1194No4)
   2.1786e-05 prot_Q96SQ9 [extracellular] + pmet_HMR_1194 [mitochondria] -> 6,7-dihydro-5-oxo-12-epi-LTB4 [mitochondria] + NADP+ [mitochondria]
   Genes: CYP2S1

874. (reversible) (No2) (HMR_1191_REVNo2)
   1.1431e-06 prot_P16152 [extracellular] + pmet_HMR_1191_REV [mitochondria] -> 5-oxo-(6E)-12-epi-LTB4 [mitochondria] + H+ [mitochondria] + NADPH [mitochondria]
   Genes: CBR1

875. (reversible) (No3) (HMR_1191_REVNo3)
   1.1431e-06 prot_O75828 [extracellular] + pmet_HMR_1191_REV [mitochondria] -> 5-oxo-(6E)-12-epi-LTB4 [mitochondria] + H+ [mitochondria] + NADPH [mitochondria]
   Genes: CBR3

876. (No2) (HMR_1191No2)
   1.5518e-06 prot_P16152 [extracellular] + pmet_HMR_1191 [mitochondria] -> 6-trans-12-epi-LTB4 [mitochondria] + NADP+ [mitochondria]
   Genes: CBR1

877. (No3) (HMR_1191No3)
   1.5518e-06 prot_O75828 [extracellular] + pmet_HMR_1191 [mitochondria] -> 6-trans-12-epi-LTB4 [mitochondria] + NADP+ [mitochondria]
   Genes: CBR3

878. (arm) (arm_HMR_1192)
   5-oxo-(6E)-12-epi-LTB4 + H+ + NADPH -> pmet_HMR_1192  (peroxisome)
   Genes: DHRS4 or CBR1 or CBR3

879. (No1) (HMR_1192No1)
   1.5518e-06 prot_Q9BTZ2 [extracellular] + pmet_HMR_1192 [peroxisome] -> 6-trans-12-epi-LTB4 [peroxisome] + NADP+ [peroxisome]
   Genes: DHRS4

880. (reversible) (arm) (arm_HMR_1192_REV)
   6-trans-12-epi-LTB4 + NADP+ -> pmet_HMR_1192_REV  (peroxisome)
   Genes: DHRS4 or CBR1 or CBR3

881. (reversible) (No1) (HMR_1192_REVNo1)
   1.1431e-06 prot_Q9BTZ2 [extracellular] + pmet_HMR_1192_REV [peroxisome] -> 5-oxo-(6E)-12-epi-LTB4 [peroxisome] + H+ [peroxisome] + NADPH [peroxisome]
   Genes: DHRS4

882. (arm) (arm_HMR_1196)
   5-oxo-(6E)-12-epi-LTB4 + H+ + NADPH -> pmet_HMR_1196  (peroxisome)
   Genes: CYP1B1 or CYP1A1 or CYP2U1 or CYP2S1

883. (No1) (HMR_1196No1)
   2.1786e-05 prot_Q16678 [extracellular] + pmet_HMR_1196 [peroxisome] -> 6,7-dihydro-5-oxo-12-epi-LTB4 [peroxisome] + NADP+ [peroxisome]
   Genes: CYP1B1

884. (reversible) (arm) (arm_HMR_1196_REV)
   6,7-dihydro-5-oxo-12-epi-LTB4 + NADP+ -> pmet_HMR_1196_REV  (peroxisome)
   Genes: CYP1B1 or CYP1A1 or CYP2U1 or CYP2S1

885. (reversible) (No1) (HMR_1196_REVNo1)
   2.2694e-06 prot_Q16678 [extracellular] + pmet_HMR_1196_REV [peroxisome] -> 5-oxo-(6E)-12-epi-LTB4 [peroxisome] + H+ [peroxisome] + NADPH [peroxisome]
   Genes: CYP1B1

886. (reversible) (No2) (HMR_1196_REVNo2)
   2.2694e-06 prot_P04798 [extracellular] + pmet_HMR_1196_REV [peroxisome] -> 5-oxo-(6E)-12-epi-LTB4 [peroxisome] + H+ [peroxisome] + NADPH [peroxisome]
   Genes: CYP1A1

887. (reversible) (No3) (HMR_1196_REVNo3)
   2.2694e-06 prot_Q7Z449 [extracellular] + pmet_HMR_1196_REV [peroxisome] -> 5-oxo-(6E)-12-epi-LTB4 [peroxisome] + H+ [peroxisome] + NADPH [peroxisome]
   Genes: CYP2U1

888. (reversible) (No4) (HMR_1196_REVNo4)
   2.2694e-06 prot_Q96SQ9 [extracellular] + pmet_HMR_1196_REV [peroxisome] -> 5-oxo-(6E)-12-epi-LTB4 [peroxisome] + H+ [peroxisome] + NADPH [peroxisome]
   Genes: CYP2S1

889. (reversible) (arm) (arm_HMR_1203_REV)
   6,7-dihydro-5-oxo-12-epi-LTB4 + ATP + CoA -> pmet_HMR_1203_REV  (peroxisome)
   Genes: ACSL4 or ACSL3 or ACSL1

890. (reversible) (No1) (HMR_1203_REVNo1)
   0.0095785 prot_O60488 [extracellular] + pmet_HMR_1203_REV [peroxisome] -> 5-oxo-12(S)-hydroxy-eicosa-(8E,10E,14Z)-trienoyl-CoA [peroxisome] + AMP [peroxisome] + PPi [peroxisome]
   Genes: ACSL4

891. (arm) (arm_HMR_1203)
   5-oxo-12(S)-hydroxy-eicosa-(8E,10E,14Z)-trienoyl-CoA + AMP + PPi -> pmet_HMR_1203  (peroxisome)
   Genes: ACSL4 or ACSL3 or ACSL1

892. (No1) (HMR_1203No1)
   0.00023148 prot_O60488 [extracellular] + pmet_HMR_1203 [peroxisome] -> 6,7-dihydro-5-oxo-12-epi-LTB4 [peroxisome] + ATP [peroxisome] + CoA [peroxisome]
   Genes: ACSL4

893. (No2) (HMR_1203No2)
   0.00023148 prot_O95573 [extracellular] + pmet_HMR_1203 [peroxisome] -> 6,7-dihydro-5-oxo-12-epi-LTB4 [peroxisome] + ATP [peroxisome] + CoA [peroxisome]
   Genes: ACSL3

894. (No3) (HMR_1203No3)
   0.00023148 prot_P33121 [extracellular] + pmet_HMR_1203 [peroxisome] -> 6,7-dihydro-5-oxo-12-epi-LTB4 [peroxisome] + ATP [peroxisome] + CoA [peroxisome]
   Genes: ACSL1

895. (arm) (arm_HMR_1205)
   5-oxo-12(S)-hydroxy-eicosa-(8E,10E,14Z)-trienoyl-CoA + O2 -> pmet_HMR_1205  (peroxisome)
   Genes: ACOX3 or ACOX1

896. (No1) (HMR_1205No1)
   12.8601 prot_O15254 [extracellular] + pmet_HMR_1205 [peroxisome] -> 5-oxo-12(S)-hydroxy-eicosa-(2E,8E,10E,14Z)-tetraenoyl-CoA [peroxisome] + H2O2 [peroxisome]
   Genes: ACOX3

897. (No1) (HMR_1207No1)
   5-oxo-12(S)-hydroxy-eicosa-(2E,8E,10E,14Z)-tetraenoyl-CoA [peroxisome] + H2O [peroxisome] + 1.5288e-07 prot_P40939 [extracellular] + 1.5288e-07 prot_Q08426 [extracellular] + 1.5288e-07 prot_O75521 [extracellular] + 1.5288e-07 prot_P42126 [extracellular] -> 3(S),12(S)-dihydroxy-5-oxo-eicosa-(8E,10E,14Z)-trienoyl-CoA [peroxisome]
   Genes: HADHA and EHHADH and ECI1 and ECI2

898. (No1) (HMR_1209No1)
   3(S),12(S)-dihydroxy-5-oxo-eicosa-(8E,10E,14Z)-trienoyl-CoA [peroxisome] + NAD+ [peroxisome] + 1.5288e-07 prot_Q08426 [extracellular] + 1.5288e-07 prot_P09110 [extracellular] + 1.5288e-07 prot_P51659 [extracellular] -> 3,5-dioxo-12(S)-hydroxy-eicosa-(8E,10E,14Z)-trienoyl-CoA [peroxisome] + H+ [peroxisome] + NADH [peroxisome]
   Genes: ACAA1 and EHHADH and HSD17B4

899. (No1) (HMR_1211No1)
   3,5-dioxo-12(S)-hydroxy-eicosa-(8E,10E,14Z)-trienoyl-CoA [peroxisome] + CoA [peroxisome] + 1.8769e-05 prot_P09110 [extracellular] + 1.8769e-05 prot_Q9ULV0 [extracellular] -> 3-oxo-10(S)-hydroxy-octadeca-(6E,8E,12Z)-trienoyl-CoA [peroxisome] + acetyl-CoA [peroxisome]
   Genes: ACAA1 and MYO5B

900. (arm) (arm_HMR_1213)
   3-oxo-10(S)-hydroxy-octadeca-(6E,8E,12Z)-trienoyl-CoA + H2O -> pmet_HMR_1213  (peroxisome)
   Genes: ACOT7 or ACOT2

901. (No1) (HMR_1213No1)
   8.4175e-07 prot_O00154 [extracellular] + pmet_HMR_1213 [peroxisome] -> 3-oxo-10(S)-hydroxy-octadeca-(6E,8E,12Z)-trienoate [peroxisome] + CoA [peroxisome] + H+ [peroxisome]
   Genes: ACOT7

902. (No2) (HMR_1213No2)
   8.4175e-07 prot_P49753 [extracellular] + pmet_HMR_1213 [peroxisome] -> 3-oxo-10(S)-hydroxy-octadeca-(6E,8E,12Z)-trienoate [peroxisome] + CoA [peroxisome] + H+ [peroxisome]
   Genes: ACOT2

903. (No2) (HMR_1205No2)
   12.8601 prot_Q15067 [extracellular] + pmet_HMR_1205 [peroxisome] -> 5-oxo-12(S)-hydroxy-eicosa-(2E,8E,10E,14Z)-tetraenoyl-CoA [peroxisome] + H2O2 [peroxisome]
   Genes: ACOX1

904. (reversible) (No2) (HMR_1203_REVNo2)
   0.0095785 prot_O95573 [extracellular] + pmet_HMR_1203_REV [peroxisome] -> 5-oxo-12(S)-hydroxy-eicosa-(8E,10E,14Z)-trienoyl-CoA [peroxisome] + AMP [peroxisome] + PPi [peroxisome]
   Genes: ACSL3

905. (reversible) (No3) (HMR_1203_REVNo3)
   0.0095785 prot_P33121 [extracellular] + pmet_HMR_1203_REV [peroxisome] -> 5-oxo-12(S)-hydroxy-eicosa-(8E,10E,14Z)-trienoyl-CoA [peroxisome] + AMP [peroxisome] + PPi [peroxisome]
   Genes: ACSL1

906. (No2) (HMR_1196No2)
   2.1786e-05 prot_P04798 [extracellular] + pmet_HMR_1196 [peroxisome] -> 6,7-dihydro-5-oxo-12-epi-LTB4 [peroxisome] + NADP+ [peroxisome]
   Genes: CYP1A1

907. (No3) (HMR_1196No3)
   2.1786e-05 prot_Q7Z449 [extracellular] + pmet_HMR_1196 [peroxisome] -> 6,7-dihydro-5-oxo-12-epi-LTB4 [peroxisome] + NADP+ [peroxisome]
   Genes: CYP2U1

908. (No4) (HMR_1196No4)
   2.1786e-05 prot_Q96SQ9 [extracellular] + pmet_HMR_1196 [peroxisome] -> 6,7-dihydro-5-oxo-12-epi-LTB4 [peroxisome] + NADP+ [peroxisome]
   Genes: CYP2S1

909. (reversible) (No2) (HMR_1192_REVNo2)
   1.1431e-06 prot_P16152 [extracellular] + pmet_HMR_1192_REV [peroxisome] -> 5-oxo-(6E)-12-epi-LTB4 [peroxisome] + H+ [peroxisome] + NADPH [peroxisome]
   Genes: CBR1

910. (reversible) (No3) (HMR_1192_REVNo3)
   1.1431e-06 prot_O75828 [extracellular] + pmet_HMR_1192_REV [peroxisome] -> 5-oxo-(6E)-12-epi-LTB4 [peroxisome] + H+ [peroxisome] + NADPH [peroxisome]
   Genes: CBR3

911. (No2) (HMR_1192No2)
   1.5518e-06 prot_P16152 [extracellular] + pmet_HMR_1192 [peroxisome] -> 6-trans-12-epi-LTB4 [peroxisome] + NADP+ [peroxisome]
   Genes: CBR1

912. (No3) (HMR_1192No3)
   1.5518e-06 prot_O75828 [extracellular] + pmet_HMR_1192 [peroxisome] -> 6-trans-12-epi-LTB4 [peroxisome] + NADP+ [peroxisome]
   Genes: CBR3

913. (arm) (arm_HMR_1195)
   5-oxo-(6E)-12-epi-LTB4 + H+ + NADPH -> pmet_HMR_1195  (endoplasmic reticulum)
   Genes: CYP1B1 or CYP1A1 or CYP2U1 or CYP2S1

914. (No1) (HMR_1195No1)
   2.1786e-05 prot_Q16678 [extracellular] + pmet_HMR_1195 [endoplasmic reticulum] -> 6,7-dihydro-5-oxo-12-epi-LTB4 [endoplasmic reticulum] + NADP+ [endoplasmic reticulum]
   Genes: CYP1B1

915. (reversible) (arm) (arm_HMR_1195_REV)
   6,7-dihydro-5-oxo-12-epi-LTB4 + NADP+ -> pmet_HMR_1195_REV  (endoplasmic reticulum)
   Genes: CYP1B1 or CYP1A1 or CYP2U1 or CYP2S1

916. (reversible) (No1) (HMR_1195_REVNo1)
   2.2694e-06 prot_Q16678 [extracellular] + pmet_HMR_1195_REV [endoplasmic reticulum] -> 5-oxo-(6E)-12-epi-LTB4 [endoplasmic reticulum] + H+ [endoplasmic reticulum] + NADPH [endoplasmic reticulum]
   Genes: CYP1B1

917. (reversible) (No2) (HMR_1195_REVNo2)
   2.2694e-06 prot_P04798 [extracellular] + pmet_HMR_1195_REV [endoplasmic reticulum] -> 5-oxo-(6E)-12-epi-LTB4 [endoplasmic reticulum] + H+ [endoplasmic reticulum] + NADPH [endoplasmic reticulum]
   Genes: CYP1A1

918. (reversible) (No3) (HMR_1195_REVNo3)
   2.2694e-06 prot_Q7Z449 [extracellular] + pmet_HMR_1195_REV [endoplasmic reticulum] -> 5-oxo-(6E)-12-epi-LTB4 [endoplasmic reticulum] + H+ [endoplasmic reticulum] + NADPH [endoplasmic reticulum]
   Genes: CYP2U1

919. (reversible) (No4) (HMR_1195_REVNo4)
   2.2694e-06 prot_Q96SQ9 [extracellular] + pmet_HMR_1195_REV [endoplasmic reticulum] -> 5-oxo-(6E)-12-epi-LTB4 [endoplasmic reticulum] + H+ [endoplasmic reticulum] + NADPH [endoplasmic reticulum]
   Genes: CYP2S1

920. (reversible) (arm) (arm_HMR_1202_REV)
   6,7-dihydro-5-oxo-12-epi-LTB4 + ATP + CoA -> pmet_HMR_1202_REV  (endoplasmic reticulum)
   Genes: ACSL4 or ACSL3 or ACSL1

921. (reversible) (No1) (HMR_1202_REVNo1)
   0.0095785 prot_O60488 [extracellular] + pmet_HMR_1202_REV [endoplasmic reticulum] -> 5-oxo-12(S)-hydroxy-eicosa-(8E,10E,14Z)-trienoyl-CoA [endoplasmic reticulum] + AMP [endoplasmic reticulum] + PPi [endoplasmic reticulum]
   Genes: ACSL4

922. (arm) (arm_HMR_1202)
   5-oxo-12(S)-hydroxy-eicosa-(8E,10E,14Z)-trienoyl-CoA + AMP + PPi -> pmet_HMR_1202  (endoplasmic reticulum)
   Genes: ACSL4 or ACSL3 or ACSL1

923. (No1) (HMR_1202No1)
   0.00023148 prot_O60488 [extracellular] + pmet_HMR_1202 [endoplasmic reticulum] -> 6,7-dihydro-5-oxo-12-epi-LTB4 [endoplasmic reticulum] + ATP [endoplasmic reticulum] + CoA [endoplasmic reticulum]
   Genes: ACSL4

924. (No2) (HMR_1202No2)
   0.00023148 prot_O95573 [extracellular] + pmet_HMR_1202 [endoplasmic reticulum] -> 6,7-dihydro-5-oxo-12-epi-LTB4 [endoplasmic reticulum] + ATP [endoplasmic reticulum] + CoA [endoplasmic reticulum]
   Genes: ACSL3

925. (No3) (HMR_1202No3)
   0.00023148 prot_P33121 [extracellular] + pmet_HMR_1202 [endoplasmic reticulum] -> 6,7-dihydro-5-oxo-12-epi-LTB4 [endoplasmic reticulum] + ATP [endoplasmic reticulum] + CoA [endoplasmic reticulum]
   Genes: ACSL1

926. (reversible) (No2) (HMR_1202_REVNo2)
   0.0095785 prot_O95573 [extracellular] + pmet_HMR_1202_REV [endoplasmic reticulum] -> 5-oxo-12(S)-hydroxy-eicosa-(8E,10E,14Z)-trienoyl-CoA [endoplasmic reticulum] + AMP [endoplasmic reticulum] + PPi [endoplasmic reticulum]
   Genes: ACSL3

927. (reversible) (No3) (HMR_1202_REVNo3)
   0.0095785 prot_P33121 [extracellular] + pmet_HMR_1202_REV [endoplasmic reticulum] -> 5-oxo-12(S)-hydroxy-eicosa-(8E,10E,14Z)-trienoyl-CoA [endoplasmic reticulum] + AMP [endoplasmic reticulum] + PPi [endoplasmic reticulum]
   Genes: ACSL1

928. (No2) (HMR_1195No2)
   2.1786e-05 prot_P04798 [extracellular] + pmet_HMR_1195 [endoplasmic reticulum] -> 6,7-dihydro-5-oxo-12-epi-LTB4 [endoplasmic reticulum] + NADP+ [endoplasmic reticulum]
   Genes: CYP1A1

929. (No3) (HMR_1195No3)
   2.1786e-05 prot_Q7Z449 [extracellular] + pmet_HMR_1195 [endoplasmic reticulum] -> 6,7-dihydro-5-oxo-12-epi-LTB4 [endoplasmic reticulum] + NADP+ [endoplasmic reticulum]
   Genes: CYP2U1

930. (No4) (HMR_1195No4)
   2.1786e-05 prot_Q96SQ9 [extracellular] + pmet_HMR_1195 [endoplasmic reticulum] -> 6,7-dihydro-5-oxo-12-epi-LTB4 [endoplasmic reticulum] + NADP+ [endoplasmic reticulum]
   Genes: CYP2S1

931. (arm) (arm_HMR_1265)
   10,11-dihydro-LTB4-CoA + AMP + PPi -> pmet_HMR_1265  (endoplasmic reticulum)
   Genes: ACSL4 or ACSL3 or ACSL1

932. (No1) (HMR_1265No1)
   0.00023148 prot_O60488 [extracellular] + pmet_HMR_1265 [endoplasmic reticulum] -> 10,11-dihydro-LTB4 [endoplasmic reticulum] + ATP [endoplasmic reticulum] + CoA [endoplasmic reticulum]
   Genes: ACSL4

933. (reversible) (arm) (arm_HMR_1265_REV)
   10,11-dihydro-LTB4 + ATP + CoA -> pmet_HMR_1265_REV  (endoplasmic reticulum)
   Genes: ACSL4 or ACSL3 or ACSL1

934. (reversible) (No1) (HMR_1265_REVNo1)
   0.0095785 prot_O60488 [extracellular] + pmet_HMR_1265_REV [endoplasmic reticulum] -> 10,11-dihydro-LTB4-CoA [endoplasmic reticulum] + AMP [endoplasmic reticulum] + PPi [endoplasmic reticulum]
   Genes: ACSL4

935. (reversible) (No2) (HMR_1265_REVNo2)
   0.0095785 prot_O95573 [extracellular] + pmet_HMR_1265_REV [endoplasmic reticulum] -> 10,11-dihydro-LTB4-CoA [endoplasmic reticulum] + AMP [endoplasmic reticulum] + PPi [endoplasmic reticulum]
   Genes: ACSL3

936. (reversible) (No3) (HMR_1265_REVNo3)
   0.0095785 prot_P33121 [extracellular] + pmet_HMR_1265_REV [endoplasmic reticulum] -> 10,11-dihydro-LTB4-CoA [endoplasmic reticulum] + AMP [endoplasmic reticulum] + PPi [endoplasmic reticulum]
   Genes: ACSL1

937. (No2) (HMR_1265No2)
   0.00023148 prot_O95573 [extracellular] + pmet_HMR_1265 [endoplasmic reticulum] -> 10,11-dihydro-LTB4 [endoplasmic reticulum] + ATP [endoplasmic reticulum] + CoA [endoplasmic reticulum]
   Genes: ACSL3

938. (No3) (HMR_1265No3)
   0.00023148 prot_P33121 [extracellular] + pmet_HMR_1265 [endoplasmic reticulum] -> 10,11-dihydro-LTB4 [endoplasmic reticulum] + ATP [endoplasmic reticulum] + CoA [endoplasmic reticulum]
   Genes: ACSL1